One subsystem of AGORA2 Salmonella enterica subsp enterica serovar Montevideo str 19N, a genome-scale metabolic model of Salmonella enterica subsp enterica serovar Montevideo str 19N, version 2.01: 22 reactions and 20 genes.

1. S-Adenosyl-L-methionine:zymosterol C-methyltransferase
   S-Adenosyl-L-methionine + zymosterol ⇌ S-Adenosyl-L-homocysteine + Fecosterol + H+  (cytosol)
   Genes: SEEM19N_RS19750 or WP_000816247.1

2. S-Adenosyl-L-methionine: Cycloartenol Methyltransferase
   S-Adenosyl-L-methionine + Cycloartenol ⇌ 24-Methylenecycloartanol + S-Adenosyl-L-homocysteine + H+  (cytosol)
   Genes: SEEM19N_RS19750 or WP_000816247.1

3. S-Adenosyl-L-methionine:cytochrome-c-L-lysine N6-methyltransferase
   Protein N6,N6-dimethyl-L-lysine + S-Adenosyl-L-methionine ⇌ Protein N6,N6,N6-trimethyl-L-lysine + S-Adenosyl-L-homocysteine  (cytosol)
   Genes: SEEM19N_RS11580

4. S-Adenosyl-L-methionine:calmodulin-L-lysine N6-methyltransferase
   S-Adenosyl-L-methionine + Calmodulin L-lysine ⇌ S-Adenosyl-L-homocysteine + Calmodulin N6-methyl-L-lysine + H+  (cytosol)
   Genes: SEEM19N_RS11580

5. S-adenosyl-L-methionine:16-methoxy-2,3-dihydro-3-hydroxytabersonine N-methyltransferase
   16-Methoxy-2,3-dihydro-3-hydroxytabersonine + S-Adenosyl-L-methionine ⇌ S-Adenosyl-L-homocysteine + Deacetoxyvindoline + H+  (cytosol)
   Genes: SEEM19N_RS21180 or WP_000043005.1

6. S-Adenosyl-L-methionine:5,7,4-trihydroxyflavone 4-O-methyltransferase
   S-Adenosyl-L-methionine + Apigenin ⇌ Acacetin + S-Adenosyl-L-homocysteine + H+  (cytosol)
   Genes: SEEM19N_RS08045 or WP_000098879.1

7. hydroxycinnamoyl-CoA:anthocyanidin 3,5-diglucoside 5-O-glucoside-6-O-hydroxycinnamoyltransferase
   Caffeoyl-CoA + Pelargonidin 3,5-di-beta-D-glucoside ⇌ CoA + H+ + Pelargonidin 3-glucoside 5-caffeoylglucoside  (cytosol)
   Genes: SEEM19N_RS00180

8. hydroxycinnamoyl-CoA:anthocyanidin 3,5-diglucoside 5-O-glucoside-6-O-hydroxycinnamoyltransferase
   Caffeoyl-CoA + Delphinidin 3,5-diglucoside ⇌ CoA + Delphinidin 3-glucoside 5-caffoyl-glucoside + H+  (cytosol)
   Genes: SEEM19N_RS00180

9. hydroxycinnamoyl-CoA:anthocyanidin 3,5-diglucoside 5-O-glucoside-6-O-hydroxycinnamoyltransferase
   4-coumaroyl-CoA(4-) + Pelargonidin 3,5-di-beta-D-glucoside ⇌ Pelargonidin 3-O-beta-D-glucoside 5-O-(6-coumaroyl-beta-D-glucoside) + CoA  (cytosol)
   Genes: SEEM19N_RS00180

10. hydroxycinnamoyl-CoA:anthocyanidin 3,5-diglucoside 5-O-glucoside-6-O-hydroxycinnamoyltransferase
   4-coumaroyl-CoA(4-) + Delphinidin 3,5-diglucoside ⇌ Delphinidin 3-O-beta-D-glucoside 5-O-(6-coumaroyl-beta-D-glucoside) + CoA  (cytosol)
   Genes: SEEM19N_RS00180

11. hydroxycinnamoyl-CoA:anthocyanidin 3,5-diglucoside 5-O-glucoside-6-O-hydroxycinnamoyltransferase
   Caffeoyl-CoA + Cyanin ⇌ Cyanidin 3-glucoside 5-caffeoylglucoside + CoA + H+  (cytosol)
   Genes: SEEM19N_RS00180

12. hydroxycinnamoyl-CoA:anthocyanidin 3,5-diglucoside 5-O-glucoside-6-O-hydroxycinnamoyltransferase
   4-coumaroyl-CoA(4-) + Cyanin ⇌ Cyanidin 3-O-beta-D-glucoside 5-O-(6-coumaroyl-beta-D-glucoside) + CoA  (cytosol)
   Genes: SEEM19N_RS00180

13. Kievitone-hydrate hydro-lyase
   Kievitone hydrate ⇌ H2O + Kievitone  (cytosol)
   Genes: SEEM19N_RS11910

14. 4-Methylumbelliferyl-acetate acylhydrolase
   4-Methylumbelliferyl acetate + H2O ⇌ Acetate + H+ + Hymecromone  (cytosol)
   Genes: SEEM19N_RS05870

15. Malonyl-CoA:anthranilate N-malonyltransferase
   anthranilate + Malonyl-CoA ⇌ CoA + N-Malonylanthranilate  (cytosol)
   Genes: SEEM19N_RS21340 or WP_001186673.1

16. (R)-mandelate:NAD+ 2-oxidoreductase
   NAD+ + (R)-Mandelate ⇌ Benzoylformate + H+ + NADH  (cytosol)
   Genes: WP_001289142.1 or WP_000799940.1 or SEEM19N_RS12680

17. RCH2NH2:oxygen oxidoreductase(deaminating)(flavin-containing)
   H2O + H+ + O2 + RCH2NH2 → Aldehyde + Hydrogen peroxide + Ammonium  (cytosol)
   Genes: WP_001094307.1

18. quercetin:oxygen 2,3-oxidoreductase (decyclizing)
   O2 + Quercetin ⇌ 2-Protocatechoylphloroglucinolcarboxylate + carbon monoxide  (cytosol)
   Genes: WP_000639789.1 or WP_000809969.1

19. (R)-(+)-Citronellal:NAD+ Oxidoreductase
   H2O + NAD+ + (R)-(+)-Citronellal ⇌ Citronellate + 2 H+ + NADH  (cytosol)
   Genes: WP_000799940.1 or SEEM19N_RS12680 or WP_001289142.1

20. (S)-(-)-Citronellal:NAD+ Oxidoreductase
   H2O + NAD+ + (S)-3,7-Dimethyloct-6-enal ⇌ Citronellate + 2 H+ + NADH  (cytosol)
   Genes: WP_001289142.1 or SEEM19N_RS12680 or WP_000799940.1

21. violaxanthin-neoxanthin isomerase (epoxide-opening)
   Violaxanthin ⇌ Neoxanthin  (cytosol)
   Genes: SEEM19N_RS14275 or SEEM19N_RS17980

22. violaxanthin-neoxanthin isomerase (epoxide-opening)
   9-cis-Neoxanthin ⇌ 9-cis-Violaxanthin  (cytosol)
   Genes: SEEM19N_RS17980 or SEEM19N_RS14275

Genes: SEEM19N_RS19750, WP_000816247.1, SEEM19N_RS11580, SEEM19N_RS00180, SEEM19N_RS11910, SEEM19N_RS05870, SEEM19N_RS21340, WP_001186673.1, SEEM19N_RS21180, WP_000043005.1, WP_001289142.1, WP_000799940.1, SEEM19N_RS12680, WP_001094307.1, WP_000639789.1, WP_000809969.1, SEEM19N_RS08045, WP_000098879.1, SEEM19N_RS14275, SEEM19N_RS17980

Subsystem: Flavonoid, isoflavonoid, and polyphenol metabolism